# Citrate cycle (TCA cycle) - Novosphingobium sp. BL-52-GroH
KEGG pathway novb00020
Organism: Novosphingobium sp. BL-52-GroH (Prokaryotes > Bacteria > Alphaproteobacteria > Novosphingobium)
Genes are placed on KEGG's reference pathway by orthology. The organism may not use every step.
Only part of this genome's gene assignments is listed here.
Class: Metabolism > Carbohydrate metabolism

The citrate cycle (TCA cycle, Krebs cycle) is an important aerobic pathway for the final steps of the oxidation of carbohydrates and fatty acids. The cycle starts with acetyl-CoA, the activated form of acetate, derived from glycolysis and pyruvate oxidation for carbohydrates and from beta oxidation of fatty acids. The two-carbon acetyl group in acetyl-CoA is transferred to the four-carbon compound of oxaloacetate to form the six-carbon compound of citrate. In a series of reactions two carbons in citrate are oxidized to CO2 and the reaction pathway supplies NADH for use in the oxidative phosphorylation and other metabolic processes. The pathway also supplies important precursor metabolites including 2-oxoglutarate. At the end of the cycle the remaining four-carbon part is transformed back to oxaloacetate. According to the genome sequence data, many organisms seem to lack genes for the full cycle, but contain genes for specific segments.

## Citrate cycle, second carbon oxidation, 2-oxoglutarate => oxaloacetate (module M00011, complete in this genome)
Step 1: 2-Oxoglutarate + Enzyme N6-(lipoyl)lysine => [Dihydrolipoyllysine-residue succinyltransferase] S-succinyldihydrolipoyllysine. Reaction R00621 then R03316 or R01700.
Step 2: [Dihydrolipoyllysine-residue succinyltransferase] S-succinyldihydrolipoyllysine <=> Succinyl-CoA + Enzyme N6-(dihydrolipoyl)lysine. Succinyl-CoA + Enzyme N6-(dihydrolipoyl)lysine <=> CoA + [Dihydrolipoyllysine-residue succinyltransferase] S-succinyldihydrolipoyllysine (R02570, EC 2.3.1.61). Catalysed by 2-oxoglutarate dehydrogenase E2 component (dihydrolipoamide succinyltransferase): odhB (ACFFDA_18480).
Step 3: Enzyme N6-(dihydrolipoyl)lysine <=> Enzyme N6-(lipoyl)lysine. Reaction R07618.
Step 4: Succinyl-CoA <=> Succinate. ATP + Succinate + CoA <=> ADP + Orthophosphate + Succinyl-CoA (R00405, EC 6.2.1.5). Catalysed by succinyl-CoA synthetase alpha subunit: sucD (ACFFDA_05530), sucD (ACFFDA_18470); succinyl-CoA synthetase beta subunit: sucC (ACFFDA_05525), sucC (ACFFDA_22165).
Step 5: Succinate <=> Fumarate. Quinone + Succinate <=> Hydroquinone + Fumarate (R02164, EC 1.3.5.1). Catalysed by succinate dehydrogenase flavoprotein subunit: sdhA (ACFFDA_29075); succinate dehydrogenase membrane anchor subunit: sdhD (ACFFDA_29070).
Step 6: Fumarate <=> (S)-Malate. (S)-Malate <=> Fumarate + H2O (R01082, EC 4.2.1.2). Catalysed by fumarate hydratase, class II: fumC (ACFFDA_27545).
Step 7: (S)-Malate <=> Oxaloacetate. (S)-Malate + NAD+ <=> Oxaloacetate + NADH + H+ (R00342, EC 1.1.1.37). Catalysed by malate dehydrogenase: mdh (ACFFDA_18460).

## Citrate cycle, first carbon oxidation, oxaloacetate => 2-oxoglutarate (module M00010, complete in this genome)
Step 1: Oxaloacetate + Acetyl-CoA <=> Citrate. Reaction R00351.
Step 2: Citrate <=> Isocitrate. Citrate <=> cis-Aconitate + H2O (R01325, EC 4.2.1.3). Catalysed by aconitate hydratase A / 2-methylisocitrate dehydratase: acnA (ACFFDA_24085). Then: Isocitrate <=> cis-Aconitate + H2O (R01900, EC 4.2.1.3). Catalysed by aconitate hydratase A / 2-methylisocitrate dehydratase: acnA. Alternatively: Citrate <=> Isocitrate (R01324, EC 4.2.1.3). Catalysed by aconitate hydratase A / 2-methylisocitrate dehydratase: acnA.
Step 3: Isocitrate => 2-Oxoglutarate. Reaction R01899 then R00268 or R00267 or R00709.

## Further reactions
- Pyruvate + Thiamin diphosphate => 2-(alpha-Hydroxyethyl)thiamine diphosphate. Pyruvate + Thiamin diphosphate <=> 2-(alpha-Hydroxyethyl)thiamine diphosphate + CO2 (R00014, EC 1.2.4.1). Catalysed by pyruvate dehydrogenase E1 component subunit alpha: pdhA (ACFFDA_14160); pyruvate dehydrogenase E1 component: ACFFDA_06485.
- 2-(alpha-Hydroxyethyl)thiamine diphosphate + Enzyme N6-(lipoyl)lysine <=> [Dihydrolipoyllysine-residue acetyltransferase] S-acetyldihydrolipoyllysine + Thiamin diphosphate (R03270, EC 1.2.4.1). Catalysed by pyruvate dehydrogenase E1 component subunit alpha: pdhA; pyruvate dehydrogenase E1 component: ACFFDA_06485.
- [Dihydrolipoyllysine-residue acetyltransferase] S-acetyldihydrolipoyllysine <=> Acetyl-CoA + Enzyme N6-(dihydrolipoyl)lysine. Acetyl-CoA + Enzyme N6-(dihydrolipoyl)lysine <=> CoA + [Dihydrolipoyllysine-residue acetyltransferase] S-acetyldihydrolipoyllysine (R02569, EC 2.3.1.12). Catalysed by pyruvate dehydrogenase E2 component (dihydrolipoyllysine-residue acetyltransferase): ACFFDA_17605.

## Modules complete in this genome
- Citrate cycle, first carbon oxidation, oxaloacetate => 2-oxoglutarate (M00010)
- Citrate cycle, second carbon oxidation, 2-oxoglutarate => oxaloacetate (M00011)
- Gluconeogenesis, oxaloacetate => fructose-6P (M00003)
